# Chloroalkane and chloroalkene degradation - Streptococcus pneumoniae ST556 (serotype 19F)
KEGG pathway snd00625
Organism: Streptococcus pneumoniae ST556 (serotype 19F) (Prokaryotes > Bacteria > Bacilli > Streptococcus)
Derived from the reference map by orthology, which does not show that the pathway is active here.
Class: Metabolism > Xenobiotics biodegradation and metabolism

[Reactions]
  trans-3-Chloro-2-propene-1-ol => trans-3-Chloroallyl aldehyde. trans-3-Chloro-2-propene-1-ol + NAD+ <=> trans-3-Chloroallyl aldehyde + NADH + H+ (R05233, EC 1.1.1.1). Catalysed by acetaldehyde dehydrogenase / alcohol dehydrogenase: MYY_1945; alcohol dehydrogenase, propanol-preferring: adhP (MYY_0364).
  cis-3-Chloro-2-propene-1-ol => cis-3-Chloroallyl aldehyde. cis-3-Chloro-2-propene-1-ol + NAD+ <=> cis-3-Chloroallyl aldehyde + NADH + H+ (R05234, EC 1.1.1.1). Catalysed by acetaldehyde dehydrogenase / alcohol dehydrogenase: MYY_1945; alcohol dehydrogenase, propanol-preferring: adhP.
